AGORA2 Staphylococcus aureus M0628: Beta-alanine metabolism
Organism: Staphylococcus aureus M0628
4 reactions and 3 genes.

1. Aminobutyraldehyde Dehydrogenase (ABUTD), EC 1.2.1.-, 1.2.1.19, 1.2.1.3
   4-Aminobutanal + H2O + NAD+ → 4-Aminobutanoate + 2 H+ + NADH  (cytosol)
   Genes: U5C_RS12010 or U5C_RS11125
   Rhea 19108; KEGG R02549; MetaNetX MNXR95191

2. 4-Aminobutyraldehyde:nad[c]+ oxidoreductase (ABUTR), EC 1.2.1.3
   4-Aminobutanal + H2O + NADP+ ⇌ 4-Aminobutanoate + 2 H+ + NADPH  (cytosol)
   Genes: U5C_RS12010 or U5C_RS11125
   MetaNetX MNXR14923

3. Aspartate 1-Decarboxylase (ASP1DC), EC 4.1.1.11, 4.1.1.15
   L-aspartate + H+ → beta-alanine + CO2  (cytosol)
   Genes: 1158461.3.2060.peg
   Rhea 19500; KEGG R00489; MetaNetX MNXR96077

4. Beta-Aminopropion Aldehyde:NAD+ Oxidoreductase (BAMPPALDOX)
   beta-Aminopropion aldehyde + H2O + NAD+ → beta-alanine + 2 H+ + NADH  (cytosol)
   Genes: U5C_RS12010 or U5C_RS11125
   MetaNetX MNXR95891

Genes: U5C_RS12010, U5C_RS11125, 1158461.3.2060.peg